Organism: Homo sapiens
Category: Metabolite Pathway / Metabolic

Reactions and transport:
1. NADH + Dihydroxyacetone phosphate + Hydrogen Ion => NAD + Glycerol 3-phosphate; catalyst: Glycerol-3-phosphate dehydrogenase [NAD(+)], cytoplasmic (GPD1)
2. Decanoyl-CoA + Glycerol 3-phosphate => Coenzyme A + LPA(10:0/0:0); catalyst: Glycerol-3-phosphate acyltransferase 1, mitochondrial (GPAM)
3. LPA(10:0/0:0) + Isononadecanoyl-CoA => Coenzyme A + PA(10:0/i-19:0); catalyst: 1-acyl-sn-glycerol-3-phosphate acyltransferase alpha (AGPAT1)
4. PA(10:0/i-19:0) + Water => DG(10:0/i-19:0/0:0) + Phosphate; catalyst: Phosphatidate phosphatase LPIN1 (LPIN1)
5. DG(10:0/i-19:0/0:0) + Isotetradecanoyl-CoA => TG(10:0/i-19:0/i-14:0) + Coenzyme A; catalyst: Diacylglycerol O-acyltransferase 1 (DGAT1)

Linked pathways:
Glycolysis via Dihydroxyacetone phosphate

Proteins:
Glycerol-3-phosphate acyltransferase 1, mitochondrial (GPAM, Q9HCL2); Glycerol-3-phosphate dehydrogenase [NAD(+)], cytoplasmic (GPD1, P21695); 1-acyl-sn-glycerol-3-phosphate acyltransferase alpha (AGPAT1, Q99943); Diacylglycerol O-acyltransferase 1 (DGAT1, O75907); Phosphatidate phosphatase LPIN1 (LPIN1, Q14693)

Metabolites:
Coenzyme A; DG(10:0/i-19:0/0:0); Decanoyl-CoA; Dihydroxyacetone phosphate; Glycerol 3-phosphate; Hydrogen Ion; Isononadecanoyl-CoA; Isotetradecanoyl-CoA; LPA(10:0/0:0); NAD; NADH; PA(10:0/i-19:0); Phosphate; TG(10:0/i-19:0/i-14:0); Water

Summary:
A triglyceride (TG, triacylglycerol, TAG, or triacylglyceride) is an ester derived from glycerol and three fatty acids. Triglycerides are the main constituents of body fat in humans and other animals, as well as vegetable fat. They are also present in the blood to enable the bidirectional transference of adipose fat and blood glucose from the liver, and are a major component of human skin oils. (Wikipedia) De novo biosynthesis of triglycerides is also known as the phosphatidic acid pathway, and it is mainly associated with the liver and adipose tissue. All membrane-localized enzymes are coloured dark green in the image. First, dihydroxyacetone phosphate (or glycerone phosphate) from glycolysis is used by the cytosolic enzyme glycerol-3-phosphate dehydrogenase [NAD(+)] to synthesize sn-glycerol 3-phosphate. Second, the mitochondrial outer membrane enzyme glycerol-3-phosphate acyltransferase esterifies an acyl-group to the sn-1 position of sn-glycerol 3-phosphate to form 1-acyl-sn-glycerol 3-phosphate (lysophosphatidic acid or LPA). The next three steps are localized to the endoplasmic reticulum membrane. The enzyme 1-acyl-sn-glycerol-3-phosphate acyltransferase converts LPA into phosphatidic acid (1,2-diacyl-sn-glycerol 3-phosphate) by esterifying an acyl-group to the sn-2 position of the glycerol backbone. Next, magnesium-dependent phosphatidate phosphatase catalyzes the conversion of phosphatidic acid into diacylglycerol. Last, the enzyme diacylglycerol O-acyltransferase synthesizes triacylglycerol from diacylglycerol and a fatty acyl-CoA.

References:
PMID 18238778, PMID 21873652, PMID 16214399, PMID 8944226, PMID 24549054, PMID 7772607, PMID 14702039, PMID 17974005

Pathway: De Novo Triacylglycerol Biosynthesis TG(10:0/i-19:0/i-14:0) (SMP0032284, PW033183)